Phospholipid Biosynthesis CL(14:0/16:0/19:0cycw7/14:0) (SMP0602865)

Organism: Escherichia coli 536
Category: Metabolite Pathway / Metabolic

Description
Phospholipids are membrane components in E. coli. The major phospholipids of E. coli are phosphatidylethanolamine, phosphatidylglycerol, and cardiolipin. All phospholipids contain sn-glycerol-3-phosphate esterified with fatty acids at the sn-1 and sn-2 positions. The reaction starts from a glycerone phosphate (dihydroxyacetone phosphate) produced in glycolysis. The glycerone phosphate is transformed into an sn-glycerol 3-phosphate (glycerol 3 phosphate) by NADPH-driven glycerol-3-phosphate dehydrogenase. sn-Glycerol 3-phosphate is transformed to a 1-acyl-sn-glycerol 3-phosphate (lysophosphatidic acid). This can be achieved by an sn-glycerol-3-phosphate acyltransferase that interacts either with a long-chain acyl-CoA or with an acyl-[acp]. The 1-acyl-sn-glycerol 3-phosphate is transformed into a 1,2-diacyl-sn-glycerol 3-phosphate (phosphatidic acid) through a 1-acylglycerol-3-phosphate O-acyltransferase. This compound is then converted into a CPD-diacylglycerol through a CTP phosphatidate cytididyltransferase. CPD-diacylglycerol can be transformed either into an L-1-phosphatidylserine or an L-1-phosphatidylglycerol-phosphate through a phosphatidylserine synthase or a phosphatidylglycerophosphate synthase, respectively. The L-1-phosphatidylserine transforms into L-1-phosphatidylethanolamine through a phosphatidylserine decarboxylase. On the other hand, L-1-phosphatidylglycerol-phosphate gets transformed into an L-1-phosphatidyl-glycerol through a phosphatidylglycerophosphatase. These 2 products combine to produce a cardiolipin and an ethanolamine. The L-1 phosphatidyl-glycerol can also interact with cardiolipin synthase resulting in a glycerol and a cardiolipin.

Metabolites
acyl-[acp] ; a holo-[acyl-carrier protein]; CDP-DG(14:0/16:0); CDP-DG(19:0cycw7/14:0); CL(14:0/16:0/19:0cycw7/14:0); Cytidine monophosphate; Cytidine triphosphate; Dihydroxyacetone phosphate; Ethanolamine; Glycerol; Glycerol 3-phosphate; L-Serine; LysoPA(14:0/0:0); NADP; NADPH; PA(14:0/16:0); PE(14:0/16:0); PG(14:0/16:0); PG(19:0cycw7/14:0); PGP(19:0cycw7/14:0); PS(14:0/16:0); Tetradecanoyl-CoA 

Reactions among these elements
1. acyl-[acp]  + Glycerol 3-phosphate => a holo-[acyl-carrier protein] + LysoPA(14:0/0:0); catalysed by glycerol-3-phosphate acyltransferase
2. PG(19:0cycw7/14:0) + PE(14:0/16:0) => Ethanolamine + CL(14:0/16:0/19:0cycw7/14:0); catalysed by cardiolipin synthase c
3. PG(19:0cycw7/14:0) + PG(14:0/16:0) => Glycerol + CL(14:0/16:0/19:0cycw7/14:0); catalysed by cardiolipin synthase
4. PA(14:0/16:0) + Hydrogen Ion + Cytidine triphosphate => Pyrophosphate + CDP-DG(14:0/16:0); catalysed by Phosphatidate cytidylyltransferase
5. Tetradecanoyl-CoA  + Glycerol 3-phosphate => Coenzyme A + LysoPA(14:0/0:0); catalysed by Glycerol-3-phosphate acyltransferase, glycerol-3-phosphate acyltransferase

References
PMID 8041620, PMID 9278503, PMID 16738553, PMID 10074094, PMID 6251087, PMID 6997313, PMID 1557036, PMID 2995358, PMID 2002065, PMID 9205837, PMID 3042771, PMID 7610040, PMID 3003065, PMID 8195097, PMID 9097040, PMID 2846511, PMID 8940025